AGORA2 Shigella flexneri 4343 70: Tetrahydrobiopterin metabolism
Organism: Shigella flexneri 4343 70
3 reactions and 2 genes.

reaction | equation | compartment | EC | gene rule | PMID
DHPR: 6, 7-Dihydropteridine Reductase | 6,7-dihydrobiopterin + H+ + NADH -> NAD+ + 5,6,7,8-tetrahydrobiopterin | cytosol | 1.5.1.34 | SF434370_RS16130 | -
GTPCI: GTP Cyclohydrolase I | GTP + H2O -> 7,8-dihydroneopterin 3-triphosphate(4-) + Formate + H+ | cytosol | 3.5.4.16 | 766160.3.2272_1.peg | -
r0398: NADPH:6, 7-Dihydropteridine Oxidoreductase Ec:1.5.1.34 | 6,7-dihydrobiopterin + H+ + NADPH -> NADP+ + 5,6,7,8-tetrahydrobiopterin | cytosol | - | SF434370_RS16130 | -

Genes: SF434370_RS16130, 766160.3.2272_1.peg